Fatty acid elongation in Staphylococcus aureus subsp. aureus N315
Subsystem of 158879.11 (emmamglass/PATHGENN), a genome-scale metabolic model of Staphylococcus aureus subsp. aureus N315. It holds 19 reactions and 5 genes.
The model file names no subsystems; reactions are grouped by the subsystem or pathway that their identifiers have in BiGG, VMH, KEGG or MetaCyc, so a group may be only a fragment of its pathway.
Identifiers like sau:SA0224 are KEGG genes, often of other species, which seem to stand in for this genome's matching genes.

- 3-Oxopalmitoyl-CoA + NADH + H+ <=> (S)-3-Hydroxyhexadecanoyl-CoA + NAD in the cytosol. 3-Hydroxyacyl-Coa Dehydrogenase (C16:0) (EC 1.1.1.211, 1.1.1.35), encoded by sau:SA0224.
- (S)-3-Hydroxyhexadecanoyl-CoA <=> (2E)-Hexadecenoyl-CoA + H2O in the cytosol. Enoyl-Coa Hydratase (C16:0) (EC 4.2.1.17, 4.2.1.74), encoded by dex:HWD60_13890.
- 3-Oxodecanoyl-CoA + NADH + H+ <=> (S)-Hydroxydecanoyl-CoA + NAD in the cytosol. 3-Hydroxyacyl-Coa Dehydrogenase (C10:0) (EC 1.1.1.211, 1.1.1.35), encoded by sau:SA0224.
- (S)-Hydroxydecanoyl-CoA <=> (2E)-Decenoyl-CoA + H2O in the cytosol. Enoyl-Coa Hydratase (C10:0) (EC 4.2.1.17, 4.2.1.74), encoded by dex:HWD60_13890.
- 3-Oxododecanoyl-CoA + NADH + H+ <=> (S)-3-Hydroxydodecanoyl-CoA + NAD in the cytosol. 3-Hydroxyacyl-Coa Dehydrogenase (C12:0) (EC 1.1.1.211, 1.1.1.35), encoded by sau:SA0224.
- (S)-3-Hydroxydodecanoyl-CoA <=> (2E)-Dodecenoyl-CoA + H2O in the cytosol. Enoyl-Coa Hydratase (C12:0) (EC 4.2.1.17, 4.2.1.74), encoded by dex:HWD60_13890.
- 3-Oxotetradecanoyl-CoA + NADH + H+ <=> (S)-3-Hydroxytetradecanoyl-CoA + NAD in the cytosol. 3-Hydroxyacyl-Coa Dehydrogenase (C14:0) (EC 1.1.1.211, 1.1.1.35), encoded by sau:SA0224.
- (S)-3-Hydroxytetradecanoyl-CoA <=> (2E)-Tetradecenoyl-CoA + H2O in the cytosol. Enoyl-Coa Hydratase (C14:0) (EC 4.2.1.17, 4.2.1.74), encoded by dex:HWD60_13890.
- CoA + 3-Oxododecanoyl-CoA <=> Decanoyl-CoA + Acetyl-CoA in the cytosol. 3-ketoacyl-CoA thiolase (EC 2.3.1.16), encoded by sau:SA0223.
- Butyryl-CoA + Acetyl-CoA <=> 3-Oxohexanoyl-CoA + CoA in the cytosol. Acetyl-Coa C-Acyltransferase, Putative / 3-Ketoacyl-Coa Thiolase, Putative (EC 2.3.1.16, 2.3.1.9), encoded by sau:SA0342 or sau:SA0534 or sau:SA0223.
- NADH + H+ + 3-Oxohexanoyl-CoA <=> (S)-Hydroxyhexanoyl-CoA + NAD in the cytosol. 3-Hydroxyacyl-Coa Dehydrogenase (C6:0) (EC 1.1.1.211, 1.1.1.35), encoded by sau:SA0224.
- (S)-Hydroxyhexanoyl-CoA <=> (2E)-Hexenoyl-CoA + H2O in the cytosol. Enoyl-Coa Hydratase (C6:0) (EC 4.2.1.-, 4.2.1.17, 4.2.1.74), encoded by dex:HWD60_13890.
- CoA + 3-Oxopalmitoyl-CoA <=> Myristoyl-CoA + Acetyl-CoA in the cytosol. 3-ketoacyl-CoA thiolase (EC 2.3.1.155, 2.3.1.16), encoded by sau:SA0223.
- Hexanoyl-CoA + Acetyl-CoA <=> CoA + 3-Oxooctanoyl-CoA in the cytosol. Acetyl-Coa C-Acyltransferase, Putative / 3-Ketoacyl-Coa Thiolase, Putative (EC 2.3.1.16), encoded by sau:SA0223.
- 3-Oxooctanoyl-CoA + NADH + H+ <=> (S)-Hydroxyoctanoyl-CoA + NAD in the cytosol. 3-Hydroxyacyl-Coa Dehydrogenase (C8:0) (EC 1.1.1.211, 1.1.1.35), encoded by sau:SA0224.
- (S)-Hydroxyoctanoyl-CoA <=> (2E)-Octenoyl-CoA + H2O in the cytosol. Enoyl-Coa Hydratase (C8:0) (EC 4.2.1.17, 4.2.1.74), encoded by dex:HWD60_13890.
- CoA + 3-Oxotetradecanoyl-CoA <=> Lauroyl-CoA + Acetyl-CoA in the cytosol. 3-ketoacyl-CoA thiolase (EC 2.3.1.16), encoded by sau:SA0223.
- CoA + 3-Oxodecanoyl-CoA <=> Octanoyl-CoA + Acetyl-CoA in the cytosol. 3-ketoacyl-CoA thiolase (EC 2.3.1.16), encoded by sau:SA0223.
- (S)-3-Hydroxyacyl-CoA <=> trans-2-Enoyl-CoA + H2O in the cytosol. (3S)-3-Hydroxyacyl-CoA hydro-lyase (EC 4.2.1.-, 4.2.1.134, 4.2.1.17), encoded by dex:HWD60_13890.

Genes: sau:SA0342, sau:SA0534, sau:SA0223, sau:SA0224, dex:HWD60_13890